Lipopolysaccharide biosynthesis in Brachyspira pilosicoli B2904
Subsystem of Path2Models BMID000000142415, a genome-scale metabolic model of Brachyspira pilosicoli B2904. It holds 15 reactions and 13 genes.
The model assigns no subsystems; reactions are grouped by the KEGG pathway of their KEGG reaction, so a group may be only a fragment of its pathway. Arrows are two-way because the pipeline did not curate directions.

- H(+) + lipid A disaccharide + UDP <=> UDP-2,3-bis(3-hydroxytetradecanoyl)-D-glucosamine(2-) + lipid X(2-) in the intracellular. UDP-2,3-bis(3-hydroxytetradecanoyl)glucosamine:2,3-bis-(3-hydroxytetradecanoyl)-alpha-D-glucosaminyl-1-phosphate 2,3-bis(3-hydroxytetradecanoyl)-glucosaminyltransferase (EC 2.4.1.182), encoded by B2904_orf2156.
- UDP-2,3-bis(3-hydroxytetradecanoyl)-D-glucosamine(2-) + holo-[acyl-carrier protein] <=> (3R)-3-Hydroxytetradecanoyl-[acyl-carrier protein] + UDP-3-O-[(3R)-3-hydroxytetradecanoyl]-D-glucosamine(1-) in the intracellular. (3R)-3-hydroxymyristoyl-[acyl-carrier protein]:UDP-3-O-[(3R)-3-hydroxymyristoyl]-alpha-D-glucosamine N-acetyltransferase (EC 2.3.1.191), encoded by B2904_orf2385.
- UDP-3-O-[(3R)-3-hydroxytetradecanoyl]-N-acetyl-alpha-D-glucosamine + holo-[acyl-carrier protein] <=> (3R)-3-Hydroxytetradecanoyl-[acyl-carrier protein] + UDP-N-acetyl-alpha-D-glucosamine(2-) in the intracellular. (R)-3-Hydroxytetradecanoly-[acyl-carrier-protein]:UDP-N-acetyl-glucosamine 3-O-(3-hydroxytetradecanoyl)transferase (EC 2.3.1.129), encoded by B2904_orf2157.
- H2O + UDP-3-O-[(3R)-3-hydroxytetradecanoyl]-N-acetyl-alpha-D-glucosamine <=> UDP-3-O-[(3R)-3-hydroxytetradecanoyl]-D-glucosamine(1-) + acetate in the intracellular. UDP-3-O-[(3R)-3-hydroxymyristoyl]-N-acetylglucosamine amidohydrolase (EC 3.5.1.108), encoded by B2904_orf731.
- sedoheptulose 7-phosphate(2-) <=> D-glycero-beta-D-manno-heptose 7-phosphate in the intracellular. D-glycero-beta-D-manno-heptose-7-phosphate aldose-ketose-isomerase (EC 5.3.1.28), encoded by B2904_orf1411.
- D-glycero-beta-D-manno-heptose 1,7-bisphosphate + H2O <=> D-glycero-beta-D-manno-heptose 1-phosphate + phosphate in the intracellular. D-glycero-beta-D-manno-heptose 1,7-bisphosphate 7-phosphohydrolase (EC 3.1.3.82), encoded by B2904_orf476.
- (KDO)2-(lauroyl)-lipid IVA + holo-[acyl-carrier protein] <=> a dodecanoyl-[acp] + (KDO)2-lipid IVA in the intracellular. R05146 (EC 2.3.1.-), encoded by B2904_orf541.
- H(+) + CMP + (KDO)2-lipid IVA <=> (KDO)-lipid IVA + CMP-3-deoxy-D-manno-octulosonate in the intracellular. CMP-3-deoxy-D-manno-oct-2-ulosonate:(KDO)-lipid IVA 3-deoxy-D-manno-oct-2-ulosonate transferase (EC 2.4.99.13), encoded by B2904_orf2059 or B2904_orf2060.
- H(+) + diphosphate(3-) + CMP-3-deoxy-D-manno-octulosonate <=> CTP(3-) + 3-deoxy-D-manno-octulosonate in the intracellular. CTP:3-deoxy-D-manno-octulosonate cytidylyltransferase (EC 2.7.7.38), encoded by B2904_orf411.
- phosphate + 3-deoxy-D-manno-octulosonate <=> 8-phosphonato-3-deoxy-D-manno-oct-2-ulosonate(3-) + H2O in the intracellular. 3-Deoxy-D-manno-octulosonate-8-phosphate 8-phosphohydrolase (EC 3.1.3.45), encoded by B2904_orf1436.
- D-arabinose 5-phosphate + H2O + phosphoenolpyruvate <=> 8-phosphonato-3-deoxy-D-manno-oct-2-ulosonate(3-) + phosphate in the intracellular. phosphoenolpyruvate:D-arabinose-5-phosphate C-(1-carboxyvinyl)transferase (phosphate-hydrolysing, 2-carboxy-2-oxoethyl-forming) (EC 2.5.1.55, 4.1.2.16), encoded by B2904_orf1206.
- H(+) + (KDO)-lipid IVA + CMP <=> lipid IVA(4-) + CMP-3-deoxy-D-manno-octulosonate in the intracellular. CMP-3-deoxy-D-manno-oct-2-ulosonate:lipid IVA 3-deoxy-D-manno-oct-2-ulosonate transferase (EC 2.4.99.12), encoded by B2904_orf2059 or B2904_orf2060.
- ADP-D-glycero-D-manno-heptose(2-) <=> ADP-L-glycero-beta-D-manno-heptose in the intracellular. ADP-D-glycero-D-manno-heptose 6-epimerase (EC 5.1.3.20), encoded by B2904_orf1240.
- H2O + D-glycero-alpha-D-manno-heptose 1,7-bisphosphate <=> D-glycero-alpha-D-manno-heptose 1-phosphate + phosphate in the intracellular. D-glycero-alpha-D-manno-heptose 1,7-bisphosphate 7-phosphohydrolase (EC 3.1.3.83), encoded by B2904_orf476.
- sedoheptulose 7-phosphate(2-) <=> D-glycero-alpha-D-manno-heptose 7-phosphate in the intracellular. D-glycero-alpha-D-manno-heptose 7-phosphate aldose-ketose-isomerase (EC 5.3.1.28), encoded by B2904_orf1411.

Genes: B2904_orf411, B2904_orf1436, B2904_orf2156, B2904_orf1411, B2904_orf476, B2904_orf541, B2904_orf2059, B2904_orf2060, B2904_orf1240, B2904_orf1206, B2904_orf2385, B2904_orf731, B2904_orf2157